One subsystem of modelManoli (SBGlab/Plastic_degradation_FLYCOP_II), a genome-scale metabolic model of Pseudomonas putida KT2440: 6 reactions and 4 genes.
The model file names no subsystems; reactions are grouped by the subsystem or pathway that their identifiers have in BiGG, VMH, KEGG or MetaCyc, so a group may be only a fragment of its pathway.

1. maltosyltransferase 4 units specific
   2 Maltose 1 phosphate => 2 Phosphate + glycogen 4 units linear glucan  (cytosol)
   Genes: PP_4060

2. 1 4 alpha glucan branching enzyme glyg4n bglyg4n
   glycogen 4 units linear glucan => branching glycogen 4 units  (cytosol)
   Genes: PP_4058

3. glycogen phosphorylase 4 units
   4 Phosphate + branching glycogen 4 units => 4 D Glucose 1 phosphate  (cytosol)
   Genes: PP_5041

4. glycogen debranching enzyme bglyg4n glyg4n
   branching glycogen 4 units => glycogen 4 units linear glucan  (cytosol)
   Genes: PP_4055

5. glycogen phosphorylase 4 units
   4 Phosphate + glycogen 4 units linear glucan => 4 D Glucose 1 phosphate  (cytosol)
   Genes: PP_5041

6. isoamylase
   H2O + branching glycogen 4 units => Maltotetraose  (cytosol)
   Genes: PP_4055

Genes: PP_4058, PP_5041, PP_4055, PP_4060

Subsystem: Starch and sucrose metabolism